ATP-driven transport in Salmonella enterica subsp. enterica serovar Typhimurium str. LT2
Subsystem of iRR1083 (areias03/tmCOM), a genome-scale metabolic model of Salmonella enterica subsp. enterica serovar Typhimurium str. LT2. It holds 3 reactions and 13 genes.
The model file names no subsystems; reactions are grouped by the subsystem or pathway that their identifiers have in BiGG, VMH, KEGG or MetaCyc, so a group may be only a fragment of its pathway.

1. L-threonine transport via ABC system (THRabc)
   ATP [cytosol] + H2O [cytosol] + L Threonine [extra Cellular] => H [cytosol] + Phosphate [cytosol] + ADP [cytosol] + L Threonine [cytosol]
   Genes: livF and livG and livM and livH and livJ

2. L-arginine transport via ABC system (ARGabc), EC 3.6.3.21
   ATP [cytosol] + L Arginine [extra Cellular] + H2O [cytosol] => H [cytosol] + L Arginine [cytosol] + Phosphate [cytosol] + ADP [cytosol]
   Genes: (artJ and artM and artQ and artP) or (hisP and hisM and hisQ and argT)

3. L-lysine transport via ABC system (LYSabc), EC 3.6.3.21
   L Lysine [extra Cellular] + ATP [cytosol] + H2O [cytosol] => H [cytosol] + L Lysine [cytosol] + Phosphate [cytosol] + ADP [cytosol]
   Genes: hisP and hisM and hisQ and argT